One subsystem of SRR9205876.asm1 (Gibbons-Lab/2021_microbiome_course_data), a genome-scale metabolic model of an organism or community that the file does not name: 4 reactions and 3 genes.
The model file names no subsystems; reactions are grouped by the subsystem or pathway that their identifiers have in BiGG, VMH, KEGG or MetaCyc, so a group may be only a fragment of its pathway.

reaction | equation | compartment | EC | gene rule | PMID
Geranylgeranyltranstransferase | Geranylgeranyl diphosphate + Isopentenyl diphosphate => All trans Pentaprenyl diphosphate + Diphosphate | cytosol | 2.5.1.81 | k141_21_60 or k141_47_117 | -
Trans pentaprenyltranstransferase | Isopentenyl diphosphate + All trans Pentaprenyl diphosphate => All trans Hexaprenyl diphosphate + Diphosphate | cytosol | 2.5.1.- | k141_21_60 | -
MECDPDH4E | 2-C-methyl-D-erythritol 2,4-cyclodiphosphate + Reduced ferredoxin + H+ <=> Oxidized ferredoxin + 1-hydroxy-2-methyl-2-(E)-butenyl 4-diphosphate + H2O | cytosol | - | k141_47_126 | -
2C-methyl-D-erythritol 2,4 cyclodiphosphate dehydratase | 2-C-methyl-D-erythritol 2,4-cyclodiphosphate + NADPH => 1-hydroxy-2-methyl-2-(E)-butenyl 4-diphosphate + H2O + NADP+ | cytosol | - | k141_47_126 | -

Genes: k141_21_60, k141_47_117, k141_47_126

Subsystem: Terpenoid backbone biosynthesis